Nucleotide metabolism - Prochlorococcus marinus NATL1A
KEGG pathway pme01232
Organism: Prochlorococcus marinus NATL1A (Prokaryotes > Bacteria > Cyanobacteriota > Prochlorococcus)
Derived from the reference map by orthology, which does not show that the pathway is active here.
Class: Pathway map

[Guanine ribonucleotide biosynthesis, IMP => GDP,GTP (module M00050, complete in this genome)]
1. IMP => Xanthosine 5'-phosphate. IMP + NAD+ + H2O <=> Xanthosine 5'-phosphate + NADH + H+ (R01130, EC 1.1.1.205). Catalysed by IMP dehydrogenase: guaB (NATL1_15241).
2. Xanthosine 5'-phosphate => GMP. ATP + Xanthosine 5'-phosphate + Ammonia <=> AMP + Diphosphate + GMP (R01230, EC 6.3.5.2). Catalysed by GMP synthase (glutamine-hydrolysing): NATL1_00351. Alternatively: ATP + Xanthosine 5'-phosphate + L-Glutamine + H2O <=> AMP + Diphosphate + GMP + L-Glutamate (R01231, EC 6.3.5.2). Catalysed by GMP synthase (glutamine-hydrolysing): NATL1_00351.
3. GMP <=> GDP. ATP + GMP <=> ADP + GDP (R00332, EC 2.7.4.8). Catalysed by guanylate kinase: gmk (NATL1_05221).
4. GDP <=> GTP. ATP + GDP <=> ADP + GTP (R00330, EC 2.7.4.6). Catalysed by nucleoside-diphosphate kinase: ndk (NATL1_00601).

[Pyrimidine ribonucleotide biosynthesis, UMP => UDP/UTP,CDP/CTP (module M00052, complete in this genome)]
1. UMP <=> UDP. ATP + UMP <=> ADP + UDP (R00158, EC 2.7.4.22). Catalysed by uridylate kinase: pyrH (NATL1_05791).
2. UDP <=> UTP. ATP + UDP <=> ADP + UTP (R00156, EC 2.7.4.6). Catalysed by nucleoside-diphosphate kinase: ndk.
3. UTP => CTP. ATP + UTP + Ammonia <=> ADP + Orthophosphate + CTP (R00571, EC 6.3.4.2). Catalysed by CTP synthase: pyrG (NATL1_21631). Alternatively: ATP + UTP + L-Glutamine + H2O <=> ADP + Orthophosphate + CTP + L-Glutamate (R00573, EC 6.3.4.2). Catalysed by CTP synthase: pyrG.
4. CTP <=> CDP. ATP + CDP <=> ADP + CTP (R00570, EC 2.7.4.6). Catalysed by nucleoside-diphosphate kinase: ndk.

[Adenine ribonucleotide biosynthesis, IMP => ADP,ATP (module M00049, complete in this genome)]
1. IMP => N6-(1,2-Dicarboxyethyl)-AMP. GTP + IMP + L-Aspartate <=> GDP + Orthophosphate + N6-(1,2-Dicarboxyethyl)-AMP (R01135, EC 6.3.4.4). Catalysed by adenylosuccinate synthase: purA (NATL1_05641).
2. N6-(1,2-Dicarboxyethyl)-AMP => AMP. N6-(1,2-Dicarboxyethyl)-AMP <=> Fumarate + AMP (R01083, EC 4.3.2.2). Catalysed by adenylosuccinate lyase: purB (NATL1_18651).
3. AMP <=> ADP. ATP + AMP <=> 2 ADP (R00127, EC 2.7.4.3). Catalysed by adenylate kinase: adk (NATL1_19841).
4. ADP <=> ATP. ATP + NDP <=> ADP + Nucleoside triphosphate (R00331, EC 2.7.4.6). Catalysed by nucleoside-diphosphate kinase: ndk.

[Deoxyribonucleotide biosynthesis, ADP/GDP/CDP/UDP => dATP/dGTP/dCTP/dUTP (module M00053, partly present)]
1. ADP => dADP. Reaction R02017. No gene is listed for this step.
2. dADP <=> dATP. ATP + dADP <=> ADP + dATP (R01137, EC 2.7.4.6). Catalysed by nucleoside-diphosphate kinase: ndk.
3. New starting compound: GDP => dGDP. Reaction R02019. No gene is listed for this step.
4. dGDP <=> dGTP. ATP + dGDP <=> ADP + dGTP (R01857, EC 2.7.4.6). Catalysed by nucleoside-diphosphate kinase: ndk.
5. New starting compound: CDP => dCDP. Reaction R02024. No gene is listed for this step.
6. dCDP <=> dCTP. ATP + dCDP <=> ADP + dCTP (R02326, EC 2.7.4.6). Catalysed by nucleoside-diphosphate kinase: ndk.
7. New starting compound: UDP <=> dUDP. Reaction R02018. No gene is listed for this step.
8. dUDP <=> dUTP. ATP + dUDP <=> ADP + dUTP (R02331, EC 2.7.4.6). Catalysed by nucleoside-diphosphate kinase: ndk.

[Pyrimidine deoxyribonucleotide biosynthesis, UDP => dTTP (module M00938, partly present)]
1. UDP <=> dUDP. Reaction R02018. No gene is listed for this step.
2. dUDP <=> dUTP. Reaction R02331 (ndk), as in step 8 of module M00053.
3. dUTP => dUMP. Reaction R02100. No gene is listed for this step.
4. dUMP => dTMP. 5,10-Methylenetetrahydrofolate + dUMP + NADPH + H+ <=> Tetrahydrofolate + dTMP + NADP+ (R06613, EC 2.1.1.148). Catalysed by thymidylate synthase (FAD): thy1 (NATL1_03211).
5. dTMP => dTDP. ATP + dTMP <=> ADP + dTDP (R02094, EC 2.7.4.9). Catalysed by dTMP kinase: tmk (NATL1_02021).
6. dTDP <=> dTTP. ATP + dTDP <=> ADP + dTTP (R02093, EC 2.7.4.6). Catalysed by nucleoside-diphosphate kinase: ndk.

[Further reactions]
* IMP => Inosine. IMP + H2O <=> Inosine + Orthophosphate (R01126, EC 3.1.3.5). Catalysed by 5'/3'-nucleotidase: surE (NATL1_16901).
* AMP => Adenosine. AMP + H2O <=> Adenosine + Orthophosphate (R00183, EC 3.1.3.5). Catalysed by 5'/3'-nucleotidase: surE.
* GMP => Guanosine. GMP + H2O <=> Guanosine + Orthophosphate (R01227, EC 3.1.3.5). Catalysed by 5'/3'-nucleotidase: surE.
* Adenine <=> AMP. AMP + Diphosphate <=> Adenine + 5-Phospho-alpha-D-ribose 1-diphosphate (R00190, EC 2.4.2.7). Catalysed by adenine phosphoribosyltransferase: apt (NATL1_10571).
* dGMP => Deoxyguanosine. dGMP + H2O <=> Deoxyguanosine + Orthophosphate (R01968, EC 3.1.3.5). Catalysed by 5'/3'-nucleotidase: surE.
* dGMP <=> dGDP. ATP + dGMP <=> ADP + dGDP (R02090, EC 2.7.4.8). Catalysed by guanylate kinase: gmk.
* Cytosine => Uracil. Cytosine + H2O <=> Uracil + Ammonia (R00974, EC 3.5.4.1). Catalysed by cytosine/creatinine deaminase: codA (NATL1_17241).
* Uracil => UMP. UMP + Diphosphate <=> Uracil + 5-Phospho-alpha-D-ribose 1-diphosphate (R00966, EC 2.4.2.9). Catalysed by uracil phosphoribosyltransferase: upp (NATL1_08141); pyrimidine operon attenuation protein / uracil phosphoribosyltransferase: NATL1_18331.
* UMP => Uridine. UMP + H2O <=> Uridine + Orthophosphate (R00963, EC 3.1.3.5). Catalysed by 5'/3'-nucleotidase: surE.
* Uridine => UMP. ATP + Uridine <=> ADP + UMP (R00964, EC 2.7.1.48). Catalysed by uridine kinase: NATL1_10701.
* Uridine => UMP. GTP + Uridine <=> GDP + UMP (R00968, EC 2.7.1.48). Catalysed by uridine kinase: NATL1_10701.
* CMP => Cytidine. CMP + H2O <=> Cytidine + Orthophosphate (R00511, EC 3.1.3.5). Catalysed by 5'/3'-nucleotidase: surE.
* Cytidine => CMP. ATP + Cytidine <=> ADP + CMP (R00513, EC 2.7.1.48). Catalysed by uridine kinase: NATL1_10701.
* CMP <=> CDP. ATP + CMP <=> ADP + CDP (R00512, EC 2.7.4.25). Catalysed by pantoate ligase / CMP/dCMP kinase: cmk (NATL1_20401).
* Cytidine => CMP. GTP + Cytidine <=> GDP + CMP (R00517, EC 2.7.1.48). Catalysed by uridine kinase: NATL1_10701.
* dUMP => dUDP. ATP + dUMP <=> ADP + dUDP (R02098, EC 2.7.4.9). Catalysed by dTMP kinase: tmk.
* dUMP => Deoxyuridine. dUMP + H2O <=> Deoxyuridine + Orthophosphate (R02102, EC 3.1.3.5). Catalysed by 5'/3'-nucleotidase: surE.
* dCMP => Deoxycytidine. dCMP + H2O <=> Deoxycytidine + Orthophosphate (R01664, EC 3.1.3.5). Catalysed by 5'/3'-nucleotidase: surE.
* dCMP <=> dCDP. ATP + dCMP <=> ADP + dCDP (R01665, EC 2.7.4.25). Catalysed by pantoate ligase / CMP/dCMP kinase: cmk.
* dCTP => dUTP. dCTP + H2O <=> dUTP + Ammonia (R02325, EC 3.5.4.13). Catalysed by dCTP deaminase: dcd (NATL1_03221).
* dTMP => Thymidine. dTMP + H2O <=> Thymidine + Orthophosphate (R01569, EC 3.1.3.5). Catalysed by 5'/3'-nucleotidase: surE.
* dTTP => dTMP. dTTP + H2O <=> dTMP + Diphosphate (R11323, EC 3.6.1.-). Catalysed by nucleoside triphosphate pyrophosphatase: maf (NATL1_16091).
* Xanthosine 5'-phosphate => Xanthosine. Xanthosine 5'-phosphate + H2O <=> Xanthosine + Orthophosphate (R02719, EC 3.1.3.5). Catalysed by 5'/3'-nucleotidase: surE.
* ATP => dATP. dATP + Thioredoxin disulfide + H2O <=> ATP + Thioredoxin (R02014, EC 1.17.4.2). Catalysed by ribonucleotide reductase, class II: nrdJ (NATL1_07181).
* GTP => dGTP. dGTP + Thioredoxin disulfide + H2O <=> GTP + Thioredoxin (R02020, EC 1.17.4.2). Catalysed by ribonucleotide reductase, class II: nrdJ.
* UTP => UMP. UTP + H2O <=> UMP + Diphosphate (R00662, EC 3.6.1.-). Catalysed by nucleoside triphosphate pyrophosphatase: maf.
* UTP => dUTP. dUTP + Thioredoxin disulfide + H2O <=> UTP + Thioredoxin (R02023, EC 1.17.4.2). Catalysed by ribonucleotide reductase, class II: nrdJ.
* CTP => CMP. CTP + H2O <=> CMP + Diphosphate (R00515, EC 3.6.1.-). Catalysed by nucleoside triphosphate pyrophosphatase: maf.
* CTP => dCTP. dCTP + Thioredoxin disulfide + H2O <=> CTP + Thioredoxin (R02022, EC 1.17.4.2). Catalysed by ribonucleotide reductase, class II: nrdJ.
* XTP => Xanthosine 5'-phosphate. XTP + H2O <=> Xanthosine 5'-phosphate + Diphosphate (R02720, EC 3.6.1.66). Catalysed by XTP/dITP diphosphohydrolase: NATL1_03591.
* dIDP <=> dITP. ATP + dIDP <=> ADP + dITP (R03530, EC 2.7.4.6). Catalysed by nucleoside-diphosphate kinase: ndk.
* dITP => 2'-Deoxyinosine 5'-phosphate. dITP + H2O <=> 2'-Deoxyinosine 5'-phosphate + Diphosphate (R03531, EC 3.6.1.66). Catalysed by XTP/dITP diphosphohydrolase: NATL1_03591.
* 2'-Deoxyinosine 5'-phosphate => Deoxyinosine. 2'-Deoxyinosine 5'-phosphate + H2O <=> Deoxyinosine + Orthophosphate (R12958, EC 3.1.3.5). Catalysed by 5'/3'-nucleotidase: surE.
* IDP <=> ITP. ATP + IDP <=> ADP + ITP (R00722, EC 2.7.4.6). Catalysed by nucleoside-diphosphate kinase: ndk.
* dAMP <=> dADP. ATP + dAMP <=> ADP + dADP (R01547, EC 2.7.4.3). Catalysed by adenylate kinase: adk.
* dAMP => Deoxyadenosine. dAMP + H2O <=> Deoxyadenosine + Orthophosphate (R02088, EC 3.1.3.5). Catalysed by 5'/3'-nucleotidase: surE.

[Modules complete in this genome]
* Adenine ribonucleotide biosynthesis, IMP => ADP,ATP (M00049)
* Guanine ribonucleotide biosynthesis, IMP => GDP,GTP (M00050)
* Pyrimidine ribonucleotide biosynthesis, UMP => UDP/UTP,CDP/CTP (M00052)
